One subsystem of Path2Models BMID000000142121, a genome-scale metabolic model of Bacillus subtilis XF-1: 20 reactions and 20 genes.
The model assigns no subsystems; reactions are grouped by the KEGG pathway of their KEGG reaction, so a group may be only a fragment of its pathway. Arrows are two-way because the pipeline did not curate directions.

- D-xylulose 5-phosphate(2-) <=> D-ribulose 5-phosphate(2-) in the intracellular. D-Ribulose-5-phosphate 3-epimerase (EC 5.1.3.1), encoded by C663_1623.
- H(+) + D-ribulose 5-phosphate(2-) + ADP <=> ATP + D-Ribulose in the intracellular. ATP:D-ribulose 5-phosphotransferase (EC 2.7.1.16, 2.7.1.47), encoded by C663_2724.
- H(+) + NADH(2-) + D-ribulose 5-phosphate(2-) <=> D-ribitol 5-phosphate(2-) + NAD(+) in the intracellular. D-Ribitol-5-phosphate:NAD+ 2-oxidoreductase (EC 1.1.1.137), encoded by C663_3469.
- H(+) + D-ribulose 5-phosphate(2-) + NADPH <=> D-ribitol 5-phosphate(2-) + NADP(+) in the intracellular. D-Ribitol-5-phosphate:NADP+ 2-oxidoreductase (EC 1.1.1.137), encoded by C663_3469.
- H2O + UDP-D-glucose(2-) + 2 NAD(+) <=> 3 H(+) + 2 NADH(2-) + UDP-alpha-D-glucuronate(3-) in the intracellular. UDP-glucose:NAD+ 6-oxidoreductase (EC 1.1.1.22), encoded by C663_2935 or C663_3443 or C663_3514.
- H(+) + NADH(2-) + D-Tagaturonate <=> D-altronate + NAD(+) in the intracellular. D-Altronate:NAD+ 3-oxidoreductase (EC 1.1.1.57, 1.1.1.58), encoded by C663_1270.
- H2O + 2-dehydro-3-deoxy-D-gluconate <=> D-altronate in the intracellular. D-altronate hydro-lyase (2-dehydro-3-deoxy-D-gluconate-forming) (EC 4.2.1.7), encoded by C663_1271.
- H(+) + NADH(2-) + 3-deoxy-D-glycero-hexo-2,5-diulosonate <=> 2-dehydro-3-deoxy-D-gluconate + NAD(+) in the intracellular. 2-Dehydro-3-deoxy-D-gluconate:NAD+ 5-oxidoreductase (EC 1.1.1.125, 1.1.1.127), encoded by C663_2087.
- H2O + 2-dehydro-3-deoxy-D-gluconate <=> D-mannonate in the intracellular. D-mannonate hydro-lyase (EC 4.2.1.8), encoded by C663_1266.
- L-arabinopyranose <=> L-Ribulose in the intracellular. L-Arabinose aldose-ketose-isomerase (EC 5.3.1.4), encoded by C663_2725.
- H(+) + ADP + L-ribulose 5-phosphate(2-) <=> L-Ribulose + ATP in the intracellular. ATP:L-ribulose 5-phosphotransferase (EC 2.7.1.16), encoded by C663_2724.
- D-xylulose 5-phosphate(2-) <=> L-ribulose 5-phosphate(2-) in the intracellular. L-ribulose-5-phosphate 4-epimerase (EC 5.1.3.4), encoded by C663_2723.
- H(+) + D-xylulose 5-phosphate(2-) + ADP <=> ATP + D-Xylulose in the intracellular. ATP:D-xylulose 5-phosphotransferase (EC 2.7.1.17), encoded by C663_1816.
- D-xylose <=> D-Xylulose in the intracellular. D-xylose aldose-ketose-isomerase (EC 5.3.1.5), encoded by C663_1815.
- H(+) + diphosphate(3-) + UDP-D-glucose(2-) <=> H(+) + UTP (3-) + alpha-D-glucose 1-phosphate(2-) in the intracellular. UTP:alpha-D-glucose-1-phosphate uridylyltransferase (EC 2.7.7.9), encoded by C663_1874 or C663_2934.
- D-glucopyranuronate <=> D-fructuronate in the intracellular. D-glucuronate aldose-ketose-isomerase (EC 5.3.1.12), encoded by C663_1262.
- D-Tagaturonate <=> alpha-D-galacturonate in the intracellular. D-Galacturonate aldose-ketose-isomerase (EC 5.3.1.12), encoded by C663_1262.
- 5-dehydro-4-deoxy-D-glucuronate <=> 3-deoxy-D-glycero-hexo-2,5-diulosonate in the intracellular. 5-Dehydro-4-deoxy-D-glucuronate ketol-isomerase (EC 5.3.1.17), encoded by C663_2086.
- ATP + L-Xylulose <=> ADP + L-Xylulose 1-phosphate in the intracellular. ATP:L-xylulose 1-phosphotransferase (EC 2.7.1.5), encoded by C663_2973.
- 4-(4-deoxy-alpha-D-gluc-4-enuronosyl)-D-galacturonate + Pectate <=> Pectate in the intracellular. (1->4)-alpha-D-galacturonan reducing-end-disaccharide-lyase (EC 4.2.2.2, 4.2.2.9), encoded by C663_0779.

Genes: C663_1623, C663_2725, C663_2724, C663_2723, C663_3469, C663_1816, C663_1815, C663_1874, C663_2934, C663_2935, C663_3443, C663_3514, C663_1262, C663_1266, C663_1271, C663_1270, C663_0779, C663_2086, C663_2087, C663_2973

Subsystem: Pentose and glucuronate interconversions